# Bacterial chemotaxis - Helicobacter pylori P12
KEGG pathway hpp02030
Organism: Helicobacter pylori P12 (Prokaryotes > Bacteria > Campylobacterota > Helicobacter)
Derived from the reference map by orthology, which does not show that the pathway is active here.
Class: Cellular Processes > Cell motility

Interactions and regulation (reference wiring, genes placed by orthology)
tlpA/tlpB/HPP12_0085 [mcp] activates the complex of cheW + cheA.
cheA activates cheY and cheV-1/cheV-2/cheV-3 by phosphorylation.
cheY acts indirectly on the complex of fliY/fliN + fliM + fliG.
The complex of fliY/fliN + fliM + fliG acts indirectly on the complex of motA + motB.
fliY/fliN inhibits cheY by dephosphorylation.
Dipeptide activates dppA.

Genes
HPP12_0085: methyl-accepting chemotaxis transmembrane sensory protein (MCP-like protein) [K03406]
tlpA (HPP12_0101): methyl-accepting chemotaxis transmembrane sensory protein (MCP-like protein) [K03406]
tlpB (HPP12_0105): methyl-accepting chemotaxis transmembrane sensory protein (MCP-like protein) [K03406]
dppA (HPP12_0297): periplasmic dipeptide-binding protein [K12368]
cheA (HPP12_1028): autophosphorylating histidine kinase [K03407; EC 2.7.13.3]
cheW (HPP12_1029): purine-binding chemotaxis protein/Chea-MCP coupling protein [K03408]
cheY (HPP12_0377): chemotaxis protein [K03413]
cheV-1 (HPP12_0017): chemotaxis signal transduction protein CheV [K03415]
cheV-2 (HPP12_0625): chemotaxis protein [K03415]
cheV-3 (HPP12_1027): chemotaxis protein [K03415]
fliG (HPP12_0346): flagellar motor switch protein [K02410]
fliM (HPP12_0413): flagellar motor switch protein [K02416]
fliY (HPP12_0414): FliY protein [K02417]
fliN (HPP12_0590): flagellar motor switch protein [K02417]
motA (HPP12_0821): flagellar motor rotation protein MotA [K02556]
motB (HPP12_0822): flagellar motor rotation protein MotB [K02557]
